blankName (saezlab/metabo-usecases): Glycosphingolipid metabolism
Organism: an organism or community that the file does not name
25 reactions and 72 genes.

- glucosylceramide pool + H2O -> ceramide pool + glucose in the lysosome. D-Glucosyl-N-acylsphingosine glucohydrolase (EC 3.2.1.45), encoded by Sapcd1.
- dehydroepiandrosterone sulfate + H2O -> dehydroepiandrosterone + H+ + sulfate in the cytosol. 3beta-Hydroxyandrost-5-en-17-one 3-sulfate sulfohydrolase (EC 3.1.6.2), encoded by Sts.
- H2O + SM pool -> ceramide pool + H+ + phosphocholine in the lysosome. Sphingomyelin cholinephosphohydrolase (EC 3.1.4.12), encoded by Enpp7 or Smpd1 or Smpd2 or Smpd3 or Smpd4.
- globoside + H2O -> globotriaosylceramide + N-acetylgalactosamine in the lysosome. MAR00808 (EC 3.2.1.52), encoded by Hexa or Hexb or Hexd.
- globotriaosylceramide + H2O -> galactose + LacCer pool in the lysosome. MAR00804 (EC 3.2.1.52), encoded by Hexa or Hexb or Hexd.
- GM1 + H2O -> galactose + GM2 in the lysosome. MAR00832 (EC 3.2.1.23), encoded by Glb1 and Glb1l and Lct and Tmppe.
- GM2 + GM2A -> GM2A-GM2 in the lysosome. MAR00835, encoded by Gm2a.
- GM2A-GM2 + H2O -> GM2A + GM3 + N-acetylgalactosamine in the lysosome. MAR00836 (EC 3.2.1.52), encoded by Hexa or Hexb or Hexd.
- GM3 + H2O -> LacCer pool + N-acetylneuraminate in the lysosome. MAR00826 (EC 3.2.1.18), encoded by Neu1 or Neu2 or Neu3 or Neu4.
- H2O + GM4 -> D-galactosyl-N-acylsphingosine + H+ + N-acetylneuraminate in the lysosome. Acylneuraminyl hydrolase (EC 3.2.1.18), encoded by Neu1 or Neu2 or Neu3 or Neu4 or Ticrr.
- D-galactosyl-N-acylsphingosine + PAPS -> H+ + PAP + sulfatide in the lysosome. 3'-Phosphoadenylylsulfate:galactosylceramide 3'-sulfotransferase (EC 2.8.2.11), encoded by Gal3st1.
- H2O + sulfatide -> D-galactosyl-N-acylsphingosine + H+ + sulfate in the lysosome. Sulfatide sulfohydrolase (EC 3.1.6.8), encoded by Arsa.
- D-galactosyl-N-acylsphingosine + H2O -> ceramide pool + glucose in the lysosome. MAR00793 (EC 3.2.1.46), encoded by Galc.
- H2O + psychosine -> galactose + sphingosine in the lysosome. MAR00914 (EC 3.2.1.46), encoded by Galc. PMID 8281145.
- PAPS + psychosine <-> H+ + PAP + psychosine sulfate in the cytosol. 3'-Phosphoadenylylsulfate:galactosylsphingosine sulfotransferase (EC 2.8.2.11), encoded by Gal3st1. PMID 1330860, 1330860, 1330860, 1330860.
- ceramide pool + UDP-galactose -> D-galactosyl-N-acylsphingosine + H+ + UDP in the cytosol. UDP-alpha-D-galactose:N-acylsphingosine D-galactosyltransferase (EC 2.4.1.45), encoded by Ugt8a. PMID 9125199, 423891, 423891, 423891, 9125199, 9125199.
- D-galactosyl-N-acylsphingosine + UDP-galactose -> digalactosylceramide + H+ + UDP in the cytosol. MAR00924 (EC 2.4.1.-), encoded by A4gnt or Alg1 or B3galnt2 or B3galt1 or B3galt2 or B3galt5 or B3glct or B3gnt2 or B3gnt3 or B3gnt4 or B3gnt5 or B3gnt6 or B3gnt7 or B3gnt8 or B3gnt9 or B3gntl1 or B4galnt2 or B4galnt3 or B4galnt4 or B4galt1 or B4galt2 or B4galt3 or B4galt4 or B4galt5 or B4galt6 or B4galt7 or Fut10 or Fut11 or Fut4 or Fut7 or Fut9 or Galnt7 or Gbgt1 or Gcnt7 or Glt6d1 or Glt8d1 or Glt8d2 or Mgat5b or Ogt or Pigb or Pigm or Pigv or Pigz or Pomgnt1 or Stt3a or Stt3b or Uggt1 or Uggt2. PMID 7930586, 7930586, 7930586.
- ceramide pool + UDP-galactose -> D-galactosyl-N-acylsphingosine + H+ + UDP in the Golgi apparatus. UDP-alpha-D-galactose:N-acylsphingosine D-galactosyltransferase (EC 2.4.1.45), encoded by Ugt8a. PMID 9125199, 423891, 423891, 423891, 9125199, 9125199.
- D-galactosyl-N-acylsphingosine + UDP-galactose -> digalactosylceramide + H+ + UDP in the Golgi apparatus. MAR00925 (EC 2.4.1.-), encoded by A4gnt or Alg1 or B3galnt2 or B3galt1 or B3galt2 or B3galt5 or B3glct or B3gnt2 or B3gnt3 or B3gnt4 or B3gnt5 or B3gnt6 or B3gnt7 or B3gnt8 or B3gnt9 or B3gntl1 or B4galnt2 or B4galnt3 or B4galnt4 or B4galt1 or B4galt2 or B4galt3 or B4galt4 or B4galt5 or B4galt6 or B4galt7 or Fut10 or Fut11 or Fut4 or Fut7 or Fut9 or Galnt7 or Gbgt1 or Gcnt7 or Glt6d1 or Glt8d1 or Glt8d2 or Mgat5b or Ogt or Pigb or Pigm or Pigv or Pigz or Pomgnt1 or Stt3a or Stt3b or Uggt1 or Uggt2. PMID 7930586, 7930586, 7930586.
- ceramide pool + UDP-galactose -> D-galactosyl-N-acylsphingosine + H+ + UDP in the endoplasmic reticulum. UDP-alpha-D-galactose:N-acylsphingosine D-galactosyltransferase (EC 2.4.1.45), encoded by Ugt8a. PMID 9125199, 423891, 423891, 423891, 9125199, 9125199.
- glucosylceramide pool + UDP-galactose -> H+ + LacCer pool + UDP in the cytosol. UDP-alpha-D-galactose:beta-D-glucosyl-(1<->1)-ceramide 4-beta-D-galactosyltransferase (EC 2.4.1.-), encoded by A4gnt or Alg1 or B3galnt2 or B3galt1 or B3galt2 or B3galt5 or B3glct or B3gnt2 or B3gnt3 or B3gnt4 or B3gnt5 or B3gnt6 or B3gnt7 or B3gnt8 or B3gnt9 or B3gntl1 or B4galnt2 or B4galnt3 or B4galnt4 or B4galt1 or B4galt2 or B4galt3 or B4galt4 or B4galt5 or B4galt6 or B4galt7 or Fut10 or Fut11 or Fut4 or Fut7 or Fut9 or Galnt7 or Gbgt1 or Gcnt7 or Glt6d1 or Glt8d1 or Glt8d2 or Mgat5b or Ogt or Pigb or Pigm or Pigv or Pigz or Pomgnt1 or Stt3a or Stt3b or Uggt1 or Uggt2. PMID 11172001, 11172001, 11172001.
- UDP-galactose + ceramide pool -> H+ + UDP + D-galactosyl-N-acylsphingosine in the extracellular. N-Acylsphingosine Galactosyltransferase (EC 2.4.1.47), no gene assigned. PMID 423891, 9125199.
- UDP-galactose + ceramide pool -> H+ + UDP + D-galactosyl-N-acylsphingosine in the nucleus. N-Acylsphingosine Galactosyltransferase (EC 2.4.1.47), no gene assigned. PMID 423891, 9125199.
- PAPS + psychosine -> H+ + PAP + psychosine sulfate in the Golgi apparatus. Galactosylceramide Sulfotransferase (EC 2.8.2.11), encoded by Gal3st1. PMID 1330860.
- PAPS + Galactosyl Glucosyl Ceramide -> PAP + lactosylceramide sulfate in the Golgi apparatus. Galactosylceramide Sulfotransferase (EC 2.8.2.11), encoded by Gal3st1. PMID 1330860.